One subsystem of AGORA2 Bacillus atrophaeus 1013 1, a genome-scale metabolic model of Bacillus atrophaeus 1013 1, version 2.01: 8 reactions and 13 genes.

reaction | equation | compartment | EC | gene rule | PMID
Erythrose 4-phosphate dehydrogenase | D-Erythrose 4-phosphate + Water + Nicotinamide adenine dinucleotide <-> 4-Phospho-D-erythronate + 2 proton + Nicotinamide adenine dinucleotide - reduced | cytosol | 1.2.1.72 | 723888.3.3543.peg | -
Erythronate 4-phosphate (4per) dehydrogenase | 4-Phospho-D-erythronate + Nicotinamide adenine dinucleotide <-> proton + Nicotinamide adenine dinucleotide - reduced + 2-Oxo-3-hydroxy-4-phosphobutanoate | cytosol | 1.1.1.290 | 723888.3.2160_4.peg | -
O-Phospho-4-hydroxy-L-threonine:2-oxoglutarate aminotransferase | L-glutamate + 2-Oxo-3-hydroxy-4-phosphobutanoate <-> 2-Oxoglutarate + O-Phospho-4-hydroxy-L-threonine | cytosol | 2.6.1.52 | 723888.3.588.peg | -
4-Hydroxy-L-threonine synthase | Water + O-Phospho-4-hydroxy-L-threonine -> 4-Hydroxy-L-threonine + hydrogenphosphate | cytosol | 4.2.3.1 | BATR131_RS18095 or BATR131_RS07365 or thrC [WP_003327095.1] or WP_003325983.1 | -
Pyridoxine biosynthesis glutamine amidotransferase | Glyceraldehyde 3-phosphate + L-glutamine + D-ribulose 5-phosphate(2-) -> L-glutamate + 3 Water + proton + hydrogenphosphate + Pyridoxal 5-phosphate | cytosol | 2.4.2.- | BATR131_RS10840 or BATR131_RS10835 | -
Pyridoxamine Kinase | ATP + Pyridoxamine -> ADP + proton + Pyridoxamine 5-phosphate | cytosol | 2.7.1.35 | BATR131_RS19185 or WP_003327096.1 or BATR131_RS07360 | -
Pyridoxal Kinase | ATP + Pyridoxal -> ADP + proton + Pyridoxal 5-phosphate | cytosol | 2.7.1.35 | 723888.3.2657_12.peg | -
Pyridoxine Kinase | ATP + Pyridoxine -> ADP + proton + Pyridoxine 5-phosphate | cytosol | 2.7.1.35 | BATR131_RS19185 or BATR131_RS07360 or WP_003327096.1 | -

Genes: BATR131_RS18095, BATR131_RS07365, thrC, WP_003325983.1, 723888.3.3543.peg, 723888.3.588.peg, 723888.3.2160_4.peg, BATR131_RS10840, BATR131_RS10835, BATR131_RS19185, WP_003327096.1, BATR131_RS07360, 723888.3.2657_12.peg

Subsystem: Vitamin B6 metabolism